Phenylalanine metabolism in Clostridium perfringens CPE str F4969
Subsystem of AGORA2 Clostridium perfringens CPE str F4969, a genome-scale metabolic model of Clostridium perfringens CPE str F4969, version 2.01. It holds 15 reactions and 20 genes.

reaction | equation | compartment | EC | gene rule | PMID
AROH: L-Arogenate hydro-lyase | L-Arogenate + H+ -> CO2 + H2O + L-phenylalanine | cytosol | 4.2.1.51 | AC5_RS13835 or AC5_RS04725 | -
PHYCBOXL: L-Phenylalanine Carboxy-Lyase | H+ + L-phenylalanine -> CO2 + 2-phenylethanamine | cytosol | 4.1.1.28, 4.1.1.53 | WP_003469975.1 | -
DDPA: 3-deoxy-D-arabino-heptulosonate 7-phosphate synthetase | D-Erythrose 4-phosphate + H2O + Phosphoenolpyruvate -> 2-Dehydro-3-deoxy-D-arabino-heptonate 7-phosphate + phosphate | cytosol | 4.1.2.15 | unknown gene and AC5_RS08140 and unknown gene | -
DHQS: 3-dehydroquinate synthase | 2-Dehydro-3-deoxy-D-arabino-heptonate 7-phosphate -> 3-Dehydroquinate + phosphate | cytosol | 4.2.3.4 | WP_003468489.1 or AC5_RS08145 | -
DHQTi: 3-dehydroquinate dehydratase, irreversible | 3-Dehydroquinate -> 3-Dehydroshikimate + H2O | cytosol | 4.2.1.10 | AC5_RS08175 or WP_003453023.1 | -
SHK3Dr: shikimate dehydrogenase | 3-Dehydroshikimate + H+ + NADPH <-> NADP+ + Shikimate | cytosol | 1.1.1.25 | AC5_RS08165 or WP_003468423.1 | -
SHKK: shikimate kinase | ATP + Shikimate -> ADP + H+ + Shikimate 5-phosphate | cytosol | 2.7.1.71 | AC5_RS08170 or WP_003468444.1 | -
PSCVT: 3-phosphoshikimate 1-carboxyvinyltransferase | Phosphoenolpyruvate + Shikimate 5-phosphate <-> 5-O-(1-Carboxyvinyl)-3-phosphoshikimate + phosphate | cytosol | 2.5.1.19 | AC5_RS08150 | -
CHORS: chorismate synthase | 5-O-(1-Carboxyvinyl)-3-phosphoshikimate -> chorismate + phosphate | cytosol | 4.2.3.5 | WP_003468434.1 or AC5_RS08155 | -
CHORM: chorismate mutase | chorismate -> Prephenate | cytosol | 5.4.99.5 | I6G60_RS12910 [WP_003457089.1] or WP_003467119.1 | -
PPNDH: prephenate dehydratase | H+ + Prephenate -> CO2 + H2O + keto-phenylpyruvate | cytosol | 4.2.1.51 | AC5_RS13835 or AC5_RS04725 | -
PHPDC: Phenylpyruvate decarboxylase | H+ + keto-phenylpyruvate -> CO2 + phenylacetaldehyde | cytosol | - | WP_004458407.1 or WP_003471213.1 | -
HKNDDH: 2-hydroxy-6-ketonona-2,4-dienedioic acid hydrolase | H2O + 2-Hydroxy-6-oxonona-2,4-diene-1,9-dioate -> H+ + 2-Oxopent-4-enoate + Succinate | cytosol | 3.7.1.- | AC5_RS04190 | -
HKNTDH: 2-hydroxy-6-ketononotrienedioate hydrolase | H2O + 2-hydroxy-6-ketononatrienedioate -> Fumarate + H+ + 2-Oxopent-4-enoate | cytosol | 3.7.1.14 | AC5_RS04190 | -
PADCL: phenylacrylic acid decarboxylase | trans-4-coumarate + H+ <-> 4-Vinylphenol + CO2 | cytosol | - | WP_004458407.1 or WP_003471213.1 | -